One subsystem of Erysipelatoclostridium_2 (cgj-tang/MAMBO_MCMC_run), a genome-scale metabolic model of an organism or community that the file does not name: 93 reactions and 135 genes.
The model file names no subsystems; reactions are grouped by the subsystem or pathway that their identifiers have in BiGG, VMH, KEGG or MetaCyc, so a group may be only a fragment of its pathway.

reaction | equation | compartment | EC | gene rule | PMID
Dipeptide transport via ABC system (met-ala) | H2O [cytosol_0] + ATP [cytosol_0] + met-L-ala-L [extracellular_0] → ADP [cytosol_0] + Phosphate [cytosol_0] + H+ [cytosol_0] + met-L-ala-L [cytosol_0] | several | 3.A.1.5.- | (kb|g.1526.peg.1175) or (kb|g.1526.peg.1466) or (kb|g.1526.peg.1682) or (kb|g.1526.peg.1285) | -
Dipeptide transport via ABC system (ala-leu) | H2O [cytosol_0] + ATP [cytosol_0] + Ala-Leu [extracellular_0] → ADP [cytosol_0] + Phosphate [cytosol_0] + H+ [cytosol_0] + Ala-Leu [cytosol_0] | several | 3.6.3.23, 3.A.1.5.- | (kb|g.1526.peg.1175) or (kb|g.1526.peg.1466) or (kb|g.1526.peg.1682) or (kb|g.1526.peg.1285) | -
Gly-Cys ABC transporters | H2O [cytosol_0] + ATP [cytosol_0] + Gly-Cys [extracellular_0] → ADP [cytosol_0] + Phosphate [cytosol_0] + Gly-Cys [cytosol_0] | several | 3.A.1.5.- | (kb|g.1526.peg.1175) or (kb|g.1526.peg.1466) or (kb|g.1526.peg.1682) or (kb|g.1526.peg.1285) | -
L-methionine R-oxide transport via ABC system | H2O [cytosol_0] + ATP [cytosol_0] + L-methionine R-oxide [extracellular_0] → ADP [cytosol_0] + Phosphate [cytosol_0] + H+ [cytosol_0] + L-methionine R-oxide [cytosol_0] | several | - | ((kb|g.1526.peg.133) or (kb|g.1526.peg.1642)) and ((kb|g.1526.peg.779) or (kb|g.1526.peg.1773)) and unknown gene | -
cellobiose transport via PEP:Pyr PTS | Phosphoenolpyruvate [cytosol_0] + CELB [extracellular_0] ⇌ Pyruvate [cytosol_0] + cellobiose 6-phoshate [cytosol_0] | several | - | ((kb|g.1526.peg.2917) or (kb|g.1526.peg.2425) or (kb|g.1526.peg.1974) or (kb|g.1526.peg.2183) or (kb|g.1526.peg.2692) or (kb|g.1526.peg.2574) or (kb|g.1526.peg.2259) or (kb|g.1526.peg.1533) or (kb|g.1526.peg.1638) or (kb|g.1526.peg.2518) or (kb|g.1526.peg.2032)) or (((kb|g.1526.peg.929) or (kb|g.1526.peg.2166) or (kb|g.1526.peg.2957) or (kb|g.1526.peg.2030) or (kb|g.1526.peg.1229) or (kb|g.1526.peg.2132) or (kb|g.1526.peg.2209) or (kb|g.1526.peg.2274) or (kb|g.1526.peg.2772) or (kb|g.1526.peg.822) or (kb|g.1526.peg.220) or (kb|g.1526.peg.1143) or (kb|g.1526.peg.2309) or (kb|g.1526.peg.2787) or (kb|g.1526.peg.1968) or (kb|g.1526.peg.2672) or (kb|g.1526.peg.650) or (kb|g.1526.peg.939) or (kb|g.1526.peg.2897) or (kb|g.1526.peg.2657) or (kb|g.1526.peg.2815) or (kb|g.1526.peg.2334) or (kb|g.1526.peg.2465) or (kb|g.1526.peg.2710) or (kb|g.1526.peg.371)) and ((kb|g.1526.peg.531) or (kb|g.1526.peg.2973) or (kb|g.1526.peg.2002) or (kb|g.1526.peg.2971) or (kb|g.1526.peg.2013))) | -
Galactitol transport via PEP:Pyr PTS | Phosphoenolpyruvate [cytosol_0] + Dulcose [extracellular_0] ⇌ Pyruvate [cytosol_0] + Galactitol 1-phosphate [cytosol_0] | several | - | unknown gene and ((kb|g.1526.peg.899) or (kb|g.1526.peg.723)) and (kb|g.1526.peg.1921) and unknown genes | -
Lactose transport via PEP:Pyr PTS | Phosphoenolpyruvate [cytosol_0] + LACT [extracellular_0] ⇌ Pyruvate [cytosol_0] + Lactose-6-phosphate [cytosol_0] | several | - | (kb|g.1526.peg.2852) or (kb|g.1526.peg.2852) or (kb|g.1526.peg.2729) | -
Glucose-phosphotransferase (PTS) system | D-Glucose [extracellular_0] + Phosphoenolpyruvate [cytosol_0] ⇌ Pyruvate [cytosol_0] + D-glucose-6-phosphate [cytosol_0] | several | - | (((kb|g.1526.peg.2472) or (kb|g.1526.peg.242)) and ((kb|g.1526.peg.899) or (kb|g.1526.peg.723)) and ((kb|g.1526.peg.2472) or (kb|g.1526.peg.242)) and (kb|g.1526.peg.1921) and ((kb|g.1526.peg.2472) or (kb|g.1526.peg.2005) or (kb|g.1526.peg.2377) or (kb|g.1526.peg.1237))) or (((kb|g.1526.peg.98) or (kb|g.1526.peg.2530) or (kb|g.1526.peg.2072) or (kb|g.1526.peg.2025)) and ((kb|g.1526.peg.98) or (kb|g.1526.peg.2530) or (kb|g.1526.peg.2072) or (kb|g.1526.peg.2025))) or (((kb|g.1526.peg.2472) or (kb|g.1526.peg.242)) and ((kb|g.1526.peg.2472) or (kb|g.1526.peg.242)) and ((kb|g.1526.peg.2472) or (kb|g.1526.peg.2005) or (kb|g.1526.peg.2377) or (kb|g.1526.peg.1237))) | -
D-fructose transport via PEP:Pyr PTS | Phosphoenolpyruvate [cytosol_0] + D-Fructose [extracellular_0] ⇌ Pyruvate [cytosol_0] + D-fructose-1-phosphate [cytosol_0] | several | - | ((kb|g.1526.peg.899) or (kb|g.1526.peg.723)) and (kb|g.1526.peg.1921) and ((kb|g.1526.peg.1623) or (kb|g.1526.peg.1242) or (kb|g.1526.peg.1985)) and ((kb|g.1526.peg.1623) or (kb|g.1526.peg.1242) or (kb|g.1526.peg.1985)) and ((kb|g.1526.peg.1393) or (kb|g.1526.peg.1242) or (kb|g.1526.peg.1985)) | -
salicin transport via PEP:Pyr PTS | Phosphoenolpyruvate [cytosol_0] + Salicin [extracellular_0] ⇌ Pyruvate [cytosol_0] + Salicin-6P [cytosol_0] | several | - | ((kb|g.1526.peg.899) or (kb|g.1526.peg.723)) and ((kb|g.1526.peg.2412) or (kb|g.1526.peg.1935) or (kb|g.1526.peg.346) or (kb|g.1526.peg.2074) or (kb|g.1526.peg.1990) or (kb|g.1526.peg.2986) or (kb|g.1526.peg.202)) and (kb|g.1526.peg.1921) and ((kb|g.1526.peg.2412) or (kb|g.1526.peg.1935) or (kb|g.1526.peg.346) or (kb|g.1526.peg.2074) or (kb|g.1526.peg.1990) or (kb|g.1526.peg.2986) or (kb|g.1526.peg.202)) and ((kb|g.1526.peg.2412) or (kb|g.1526.peg.1935) or (kb|g.1526.peg.346) or (kb|g.1526.peg.2074) or (kb|g.1526.peg.1990) or (kb|g.1526.peg.2986) or (kb|g.1526.peg.202)) | -
mannitol transport via PEP:Pyr PTS | Phosphoenolpyruvate [cytosol_0] + D-Mannitol [extracellular_0] ⇌ Pyruvate [cytosol_0] + D-mannitol-1-phosphate [cytosol_0] | several | - | ((kb|g.1526.peg.899) or (kb|g.1526.peg.723)) and unknown gene and (kb|g.1526.peg.1921) and unknown genes | -
D-sorbitol transport via PEP:Pyr PTS | Phosphoenolpyruvate [cytosol_0] + Sorbitol [extracellular_0] ⇌ Pyruvate [cytosol_0] + Sorbitol 6-phosphate [cytosol_0] | several | - | ((kb|g.1526.peg.899) or (kb|g.1526.peg.723)) and (kb|g.1526.peg.1921) and unknown genes | -
D-glucosamine transport via PEP:Pyr PTS | Phosphoenolpyruvate [cytosol_0] + GLUM [extracellular_0] ⇌ Pyruvate [cytosol_0] + D-Glucosamine phosphate [cytosol_0] | several | - | ((kb|g.1526.peg.899) or (kb|g.1526.peg.723)) and (kb|g.1526.peg.1921) | -
N-Acetyl-D-glucosamine transport via PEP:Pyr PTS | Phosphoenolpyruvate [cytosol_0] + N-Acetyl-D-glucosamine [extracellular_0] ⇌ Pyruvate [cytosol_0] + N-Acetyl-D-glucosamine 6-phosphate [cytosol_0] | several | - | (kb|g.1526.peg.1626) and ((kb|g.1526.peg.899) or (kb|g.1526.peg.723)) and (kb|g.1526.peg.1921) and (kb|g.1526.peg.1626) | -
trehalose transport via PEP:Pyr PTS | Phosphoenolpyruvate [cytosol_0] + TRHL [extracellular_0] ⇌ Pyruvate [cytosol_0] + Trehalose 6-phosphate [cytosol_0] | several | - | ((kb|g.1526.peg.899) or (kb|g.1526.peg.723)) and (kb|g.1526.peg.3038) and (kb|g.1526.peg.1921) and (kb|g.1526.peg.3038) | -
D-mannose transport via PEP:Pyr PTS | Phosphoenolpyruvate [cytosol_0] + D-Mannose [extracellular_0] ⇌ Pyruvate [cytosol_0] + D-mannose-6-phosphate [cytosol_0] | several | - | (kb|g.1526.peg.2869) or (((kb|g.1526.peg.899) or (kb|g.1526.peg.723)) and ((kb|g.1526.peg.1129) or (kb|g.1526.peg.2685)) and (kb|g.1526.peg.1921) and ((kb|g.1526.peg.1129) or (kb|g.1526.peg.1200) or (kb|g.1526.peg.2246)) and ((kb|g.1526.peg.1532) or (kb|g.1526.peg.1129) or (kb|g.1526.peg.2685))) | -
sucrose transport via PEP:Pyr PTS | Phosphoenolpyruvate [cytosol_0] + Sucrose [extracellular_0] ⇌ Pyruvate [cytosol_0] + 6-Phosphosucrose [cytosol_0] | several | - | ((kb|g.1526.peg.899) or (kb|g.1526.peg.723)) and (kb|g.1526.peg.1921) and (kb|g.1526.peg.520) and (kb|g.1526.peg.520) | -
maltose transport via PEP:Pyr PTS | Phosphoenolpyruvate [cytosol_0] + Maltose [extracellular_0] ⇌ Pyruvate [cytosol_0] + maltose-6-phosphate [cytosol_0] | several | - | ((kb|g.1526.peg.899) or (kb|g.1526.peg.723)) and (kb|g.1526.peg.1921) and ((kb|g.1526.peg.98) or (kb|g.1526.peg.2530) or (kb|g.1526.peg.2072) or (kb|g.1526.peg.2025)) and ((kb|g.1526.peg.98) or (kb|g.1526.peg.2530) or (kb|g.1526.peg.2072) or (kb|g.1526.peg.2025)) | -
arbutin transport via PEP:Pyr PTS | Phosphoenolpyruvate [cytosol_0] + Ursin [extracellular_0] ⇌ Pyruvate [cytosol_0] + Arbutin-6P [cytosol_0] | several | - | ((kb|g.1526.peg.899) or (kb|g.1526.peg.723)) and ((kb|g.1526.peg.2412) or (kb|g.1526.peg.1935) or (kb|g.1526.peg.346) or (kb|g.1526.peg.2074) or (kb|g.1526.peg.1990) or (kb|g.1526.peg.2986) or (kb|g.1526.peg.202)) and (kb|g.1526.peg.1921) and ((kb|g.1526.peg.2412) or (kb|g.1526.peg.1935) or (kb|g.1526.peg.346) or (kb|g.1526.peg.2074) or (kb|g.1526.peg.1990) or (kb|g.1526.peg.2986) or (kb|g.1526.peg.202)) and ((kb|g.1526.peg.2412) or (kb|g.1526.peg.1935) or (kb|g.1526.peg.346) or (kb|g.1526.peg.2074) or (kb|g.1526.peg.1990) or (kb|g.1526.peg.2986) or (kb|g.1526.peg.202)) | -
Orthophosphate-ABC transport | H2O [cytosol_0] + ATP [cytosol_0] + Phosphate [extracellular_0] ⇌ ADP [cytosol_0] + 2 Phosphate [cytosol_0] + H+ [cytosol_0] | several | 3.6.3.27, 3.A.1.7.-, 7.3.2.1 | (kb|g.1526.peg.810) and (kb|g.1526.peg.684) and (kb|g.1526.peg.659) and (kb|g.1526.peg.459) | -
Gly-Try ABC transporters | H2O [cytosol_0] + ATP [cytosol_0] + Gly-Tyr [extracellular_0] → ADP [cytosol_0] + Phosphate [cytosol_0] + Gly-Tyr [cytosol_0] | several | 3.A.1.5.- | (kb|g.1526.peg.1175) or (kb|g.1526.peg.1466) or (kb|g.1526.peg.1682) or (kb|g.1526.peg.1285) | -
Spermidine-ABC transport | H2O [cytosol_0] + ATP [cytosol_0] + Spermidine [extracellular_0] → ADP [cytosol_0] + Phosphate [cytosol_0] + H+ [cytosol_0] + Spermidine [cytosol_0] | several | 3.6.3.31 | unknown gene and (kb|g.1526.peg.971) and unknown gene and (kb|g.1526.peg.269) and (kb|g.1526.peg.127) and unknown genes | -
sn-Glycerol ABC transport | H2O [cytosol_0] + ATP [cytosol_0] + Glycerol-3-phosphate [extracellular_0] → ADP [cytosol_0] + Phosphate [cytosol_0] + H+ [cytosol_0] + Glycerol-3-phosphate [cytosol_0] | several | 3.6.3.20, 7.6.2.j | kb|g.1526.peg.1421 | -
potassium transport out via proton antiport | H+ [extracellular_0] + K+ [cytosol_0] ⇌ H+ [cytosol_0] + K+ [extracellular_0] | several | 2.A.37.-.- | (kb|g.1526.peg.951) or ((kb|g.1526.peg.413) or (kb|g.1526.peg.73)) or ((kb|g.1526.peg.328) or (kb|g.1526.peg.28)) or ((kb|g.1526.peg.399) or (kb|g.1526.peg.2912)) | -
Dipeptide transport via ABC system (cgly) | H2O [cytosol_0] + ATP [cytosol_0] + Cys-Gly [extracellular_0] → ADP [cytosol_0] + Phosphate [cytosol_0] + H+ [cytosol_0] + Cys-Gly [cytosol_0] | several | 3.6.3.23, 3.A.1.5.- | (kb|g.1526.peg.1175) or (kb|g.1526.peg.1466) or (kb|g.1526.peg.1682) or (kb|g.1526.peg.1285) | -
Dipeptide transport via ABC system (ala-glu) | H2O [cytosol_0] + ATP [cytosol_0] + ala-L-glu-L [extracellular_0] → ADP [cytosol_0] + Phosphate [cytosol_0] + H+ [cytosol_0] + ala-L-glu-L [cytosol_0] | several | 3.A.1.5.- | (kb|g.1526.peg.1175) or (kb|g.1526.peg.1466) or (kb|g.1526.peg.1682) or (kb|g.1526.peg.1285) | -
L-Methionine ABC transport | H2O [cytosol_0] + ATP [cytosol_0] + L-Methionine [extracellular_0] → ADP [cytosol_0] + Phosphate [cytosol_0] + L-Methionine [cytosol_0] + H+ [cytosol_0] | several | 3.6.3.22 | ((kb|g.1526.peg.133) or (kb|g.1526.peg.1642)) and ((kb|g.1526.peg.779) or (kb|g.1526.peg.1773)) and unknown gene | -
Xanthine ion-coupled transport | H+ [extracellular_0] + XAN [extracellular_0] ⇌ H+ [cytosol_0] + XAN [cytosol_0] | several | 2.A.40.-.- | kb|g.1526.peg.534 | -
Dipeptide transport via ABC system (gly-asp) | H2O [cytosol_0] + ATP [cytosol_0] + gly-asp-L [extracellular_0] → ADP [cytosol_0] + Phosphate [cytosol_0] + H+ [cytosol_0] + gly-asp-L [cytosol_0] | several | 3.6.3.23 | (kb|g.1526.peg.1175) or (kb|g.1526.peg.1466) or (kb|g.1526.peg.1682) or (kb|g.1526.peg.1285) | -
cytochrome oxidase bo3 (ubiquinol-8: 2.5 protons) | 0.5 O2 [cytosol_0] + 2.5 H+ [cytosol_0] + Ubiquinol-8 [cytosol_0] → H2O [cytosol_0] + 2.5 H+ [extracellular_0] + Ubiquinone-8 [cytosol_0] | several | - | unknown gene and (kb|g.1526.peg.2930) and unknown genes | -
Dipeptide transport via ABC system (ala-his) | H2O [cytosol_0] + ATP [cytosol_0] + Ala-His [extracellular_0] → ADP [cytosol_0] + Phosphate [cytosol_0] + H+ [cytosol_0] + Ala-His [cytosol_0] | several | 3.6.3.23, 3.A.1.5.- | (kb|g.1526.peg.1175) or (kb|g.1526.peg.1466) or (kb|g.1526.peg.1682) or (kb|g.1526.peg.1285) | -
Gly-Leu ABC transporters | H2O [cytosol_0] + ATP [cytosol_0] + Gly-Leu [extracellular_0] → ADP [cytosol_0] + Phosphate [cytosol_0] + Gly-Leu [cytosol_0] | several | 3.A.1.5.- | (kb|g.1526.peg.1175) or (kb|g.1526.peg.1466) or (kb|g.1526.peg.1682) or (kb|g.1526.peg.1285) | -
ethanolamine transport in/out via proton symport | H+ [extracellular_0] + Aminoethanol [extracellular_0] ⇌ H+ [cytosol_0] + Aminoethanol [cytosol_0] | several | 2.A.3.5.- | kb|g.1526.peg.1860 | -
Dipeptide transport via ABC system (ala-asp) | H2O [cytosol_0] + ATP [cytosol_0] + ala-L-asp-L [extracellular_0] → ADP [cytosol_0] + Phosphate [cytosol_0] + H+ [cytosol_0] + ala-L-asp-L [cytosol_0] | several | 3.6.3.23, 3.A.1.5.- | (kb|g.1526.peg.1175) or (kb|g.1526.peg.1466) or (kb|g.1526.peg.1682) or (kb|g.1526.peg.1285) | -
chromate transport out via proton antiport | H+ [extracellular_0] + chromate [cytosol_0] ⇌ H+ [cytosol_0] + chromate [extracellular_0] | several | 2.A.51.-.- | kb|g.1526.peg.479 | -
L-Proline-ABC transport | H2O [cytosol_0] + ATP [cytosol_0] + L-Proline [extracellular_0] → ADP [cytosol_0] + Phosphate [cytosol_0] + H+ [cytosol_0] + L-Proline [cytosol_0] | several | 3.6.3.22 | ((kb|g.1526.peg.1162) or (kb|g.1526.peg.2161)) or (kb|g.1526.peg.2036) | -
Dipeptide transport via ABC system (ala-gln) | H2O [cytosol_0] + ATP [cytosol_0] + Ala-Gln [extracellular_0] → ADP [cytosol_0] + Phosphate [cytosol_0] + H+ [cytosol_0] + Ala-Gln [cytosol_0] | several | 3.6.3.23, 3.A.1.5.- | (kb|g.1526.peg.1175) or (kb|g.1526.peg.1466) or (kb|g.1526.peg.1682) or (kb|g.1526.peg.1285) | -
L-valine transport in via proton symport | H+ [extracellular_0] + L-Valine [extracellular_0] ⇌ H+ [cytosol_0] + L-Valine [cytosol_0] | several | - | kb|g.1526.peg.1967 | -
PIt8 | Phosphate [extracellular_0] + 3 Na+ [extracellular_0] ⇌ Phosphate [cytosol_0] + 3 Na+ [cytosol_0] | several | 2.A.58.-.- | (kb|g.1526.peg.2124) or (kb|g.1526.peg.1114) or (kb|g.1526.peg.1894) | -
D-Glucose-ABC transport | H2O [cytosol_0] + ATP [cytosol_0] + D-Glucose [extracellular_0] → ADP [cytosol_0] + Phosphate [cytosol_0] + D-Glucose [cytosol_0] + H+ [cytosol_0] | several | 7.5.2.- | kb|g.1526.peg.302 | -
Ammonia transport via diffusion | NH3 [extracellular_0] ⇌ NH3 [cytosol_0] | several | - | (kb|g.1526.peg.1751) or (kb|g.1526.peg.2484) | -
L-Arabinose-ABC transport | H2O [cytosol_0] + ATP [cytosol_0] + L-Arabinose [extracellular_0] → ADP [cytosol_0] + Phosphate [cytosol_0] + H+ [cytosol_0] + L-Arabinose [cytosol_0] | several | - | kb|g.1526.peg.302 | -
Betaine-ABC transport | H2O [cytosol_0] + ATP [cytosol_0] + BET [extracellular_0] → ADP [cytosol_0] + Phosphate [cytosol_0] + H+ [cytosol_0] + BET [cytosol_0] | several | 3.A.1.12.- | ((kb|g.1526.peg.1162) or (kb|g.1526.peg.2161)) or (kb|g.1526.peg.2036) | -
Hypoxanthine ion-coupled transport | H+ [extracellular_0] + HYXN [extracellular_0] ⇌ H+ [cytosol_0] + HYXN [cytosol_0] | several | - | kb|g.1526.peg.1914 | -
Potassium ABC transporter | H2O [cytosol_0] + ATP [cytosol_0] + K+ [extracellular_0] → ADP [cytosol_0] + Phosphate [cytosol_0] + H+ [cytosol_0] + K+ [cytosol_0] | several | 3.6.3.10, 3.6.3.12, 7.2.2.d | (kb|g.1526.peg.2265) or (kb|g.1526.peg.2453) or (kb|g.1526.peg.2061) | -
iron (II) transport via ABC system | H2O [cytosol_0] + ATP [cytosol_0] + Fe2+ [extracellular_0] → ADP [cytosol_0] + Phosphate [cytosol_0] + H+ [cytosol_0] + Fe2+ [cytosol_0] | several | - | (kb|g.1526.peg.1481) or (kb|g.1526.peg.1917) or (kb|g.1526.peg.1043) | -
3-phenylpropionate transport via proton symport, reversible | H+ [extracellular_0] + Phenylpropanoate [extracellular_0] ⇌ H+ [cytosol_0] + Phenylpropanoate [cytosol_0] | several | - | kb|g.1526.peg.2997 | -
chlorideion transport out via diffusion | Cl- [extracellular_0] ⇌ Cl- [cytosol_0] | several | - | kb|g.1526.peg.15 | -
Biotin ABC transporter | H2O [cytosol_0] + ATP [cytosol_0] + BIOT [extracellular_0] → ADP [cytosol_0] + Phosphate [cytosol_0] + H+ [cytosol_0] + BIOT [cytosol_0] | several | - | (kb|g.1526.peg.2333) or (kb|g.1526.peg.1512) | -
Dipeptide transport via ABC system (gly-glu) | H2O [cytosol_0] + ATP [cytosol_0] + gly-glu-L [extracellular_0] → ADP [cytosol_0] + Phosphate [cytosol_0] + H+ [cytosol_0] + gly-glu-L [cytosol_0] | several | - | (kb|g.1526.peg.1175) or (kb|g.1526.peg.1466) or (kb|g.1526.peg.1682) or (kb|g.1526.peg.1285) | -
formate transport in via proton symport | Formate [extracellular_0] + H+ [extracellular_0] ⇌ Formate [cytosol_0] + H+ [cytosol_0] | several | - | kb|g.1526.peg.2842 | -
melibiose transport in via symport | H+ [extracellular_0] + Melibiose [extracellular_0] ⇌ H+ [cytosol_0] + Melibiose [cytosol_0] | several | - | kb|g.1526.peg.2873 | -
Dipeptide transport via ABC system (gly-gln) | H2O [cytosol_0] + ATP [cytosol_0] + Gly-Gln [extracellular_0] → ADP [cytosol_0] + Phosphate [cytosol_0] + H+ [cytosol_0] + Gly-Gln [cytosol_0] | several | 3.6.3.23, 3.A.1.5.- | (kb|g.1526.peg.1175) or (kb|g.1526.peg.1466) or (kb|g.1526.peg.1682) or (kb|g.1526.peg.1285) | -
Branched chain amino acid:H+ symporter (Isoleucine) | H+ [extracellular_0] + L-Isoleucine [extracellular_0] ⇌ H+ [cytosol_0] + L-Isoleucine [cytosol_0] | several | - | kb|g.1526.peg.1967 | -
Dipeptide transport via ABC system (gly-asn) | H2O [cytosol_0] + ATP [cytosol_0] + gly-asn-L [extracellular_0] → ADP [cytosol_0] + Phosphate [cytosol_0] + H+ [cytosol_0] + gly-asn-L [cytosol_0] | several | 3.A.1.5.- | (kb|g.1526.peg.1175) or (kb|g.1526.peg.1466) or (kb|g.1526.peg.1682) or (kb|g.1526.peg.1285) | -
cadmium transport out via ABC system | H2O [cytosol_0] + ATP [cytosol_0] + Cd2+ [cytosol_0] → ADP [cytosol_0] + Phosphate [cytosol_0] + H+ [cytosol_0] + Cd2+ [extracellular_0] | several | 3.6.3.3, 3.6.3.46, 3.A.3.-.- | (kb|g.1526.peg.1522) or (kb|g.1526.peg.1879) | -
L-methionine S-oxide transport via ABC system | H2O [cytosol_0] + ATP [cytosol_0] + L-Methionine S-oxide [extracellular_0] → ADP [cytosol_0] + Phosphate [cytosol_0] + H+ [cytosol_0] + L-Methionine S-oxide [cytosol_0] | several | - | ((kb|g.1526.peg.133) or (kb|g.1526.peg.1642)) and ((kb|g.1526.peg.779) or (kb|g.1526.peg.1773)) and unknown gene | -
Mercury (Hg+2) ABC transporter | H2O [cytosol_0] + ATP [cytosol_0] + Hg2+ [cytosol_0] → ADP [cytosol_0] + Phosphate [cytosol_0] + H+ [cytosol_0] + Hg2+ [extracellular_0] | several | - | (kb|g.1526.peg.1522) or (kb|g.1526.peg.1879) | -
Ferrichrome ABC transport | H2O [cytosol_0] + ATP [cytosol_0] + Ferrichrome [extracellular_0] → ADP [cytosol_0] + Phosphate [cytosol_0] + H+ [cytosol_0] + Ferrichrome [cytosol_0] | several | - | unknown genes and (kb|g.1526.peg.2223) | -
sulfate transport in via proton symport | Sulfate [extracellular_0] + H+ [extracellular_0] ⇌ Sulfate [cytosol_0] + H+ [cytosol_0] | several | 2.A.53.-.- | kb|g.1526.peg.1943 | -
Dipeptide transport via ABC system (ala-gly) | H2O [cytosol_0] + ATP [cytosol_0] + L-alanylglycine [extracellular_0] → ADP [cytosol_0] + Phosphate [cytosol_0] + H+ [cytosol_0] + L-alanylglycine [cytosol_0] | several | 3.6.3.23, 3.A.1.5.- | (kb|g.1526.peg.1175) or (kb|g.1526.peg.1466) or (kb|g.1526.peg.1682) or (kb|g.1526.peg.1285) | -
Dipeptide transport via ABC system (gly-met) | H2O [cytosol_0] + ATP [cytosol_0] + Gly-Met [extracellular_0] → ADP [cytosol_0] + Phosphate [cytosol_0] + H+ [cytosol_0] + Gly-Met [cytosol_0] | several | 3.6.3.23, 3.A.1.5.- | (kb|g.1526.peg.1175) or (kb|g.1526.peg.1466) or (kb|g.1526.peg.1682) or (kb|g.1526.peg.1285) | -
Uracil ion-coupled transport | H+ [extracellular_0] + Uracil [extracellular_0] ⇌ H+ [cytosol_0] + Uracil [cytosol_0] | several | 2.A.40.-.- | kb|g.1526.peg.2082 | -
Lead (Pb+2) ABC transporter | H2O [cytosol_0] + ATP [cytosol_0] + Pb [cytosol_0] → ADP [cytosol_0] + Phosphate [cytosol_0] + H+ [cytosol_0] + Pb [extracellular_0] | several | - | (kb|g.1526.peg.1522) or (kb|g.1526.peg.1879) | -
cobalt transport in/out via permease (no H+) | Co2+ [cytosol_0] ⇌ Co2+ [extracellular_0] | several | - | kb|g.1526.peg.1432 | -
Maltose-ABC transport | H2O [cytosol_0] + ATP [cytosol_0] + Maltose [extracellular_0] → ADP [cytosol_0] + Phosphate [cytosol_0] + H+ [cytosol_0] + Maltose [cytosol_0] | several | 3.6.3.18, 3.6.3.19, 3.A.1.1.- | kb|g.1526.peg.302 | -
Gly-Phe ABC transporters | H2O [cytosol_0] + ATP [cytosol_0] + Gly-Phe [extracellular_0] → ADP [cytosol_0] + Phosphate [cytosol_0] + Gly-Phe [cytosol_0] | several | 3.A.1.5.- | (kb|g.1526.peg.1175) or (kb|g.1526.peg.1466) or (kb|g.1526.peg.1682) or (kb|g.1526.peg.1285) | -
Urea transport via facilitate diffusion | Urea [extracellular_0] ⇌ Urea [cytosol_0] | several | - | unknown gene | -
Putrescine-ABC transport | H2O [cytosol_0] + ATP [cytosol_0] + Putrescine [extracellular_0] → ADP [cytosol_0] + Phosphate [cytosol_0] + H+ [cytosol_0] + Putrescine [cytosol_0] | several | 3.6.3.31 | unknown gene and (kb|g.1526.peg.971) and unknown gene and (kb|g.1526.peg.269) and (kb|g.1526.peg.127) and unknown genes | -
Dipeptide transport via ABC system (ala-thr) | H2O [cytosol_0] + ATP [cytosol_0] + ala-L-Thr-L [extracellular_0] → ADP [cytosol_0] + Phosphate [cytosol_0] + H+ [cytosol_0] + ala-L-Thr-L [cytosol_0] | several | 3.A.1.5.- | (kb|g.1526.peg.1175) or (kb|g.1526.peg.1466) or (kb|g.1526.peg.1682) or (kb|g.1526.peg.1285) | -
D-Methionine-ABC transport | H2O [cytosol_0] + ATP [cytosol_0] + D-Methionine [extracellular_0] → ADP [cytosol_0] + Phosphate [cytosol_0] + H+ [cytosol_0] + D-Methionine [cytosol_0] | several | 7.4.2.j | ((kb|g.1526.peg.133) or (kb|g.1526.peg.1642)) and ((kb|g.1526.peg.779) or (kb|g.1526.peg.1773)) and unknown gene | -
Dipeptide transport via ABC system (gly-pro-L) | H2O [cytosol_0] + ATP [cytosol_0] + gly-pro-L [extracellular_0] → ADP [cytosol_0] + Phosphate [cytosol_0] + H+ [cytosol_0] + gly-pro-L [cytosol_0] | several | 3.A.1.5.- | (kb|g.1526.peg.1175) or (kb|g.1526.peg.1466) or (kb|g.1526.peg.1682) or (kb|g.1526.peg.1285) | -
riboflavin transport in/out via proton symport | H+ [extracellular_0] + Riboflavin [extracellular_0] ⇌ H+ [cytosol_0] + Riboflavin [cytosol_0] | several | - | kb|g.1526.peg.587 | -
Branched chain amino acid:H+ symporter (Leucine) | H+ [extracellular_0] + L-Leucine [extracellular_0] ⇌ H+ [cytosol_0] + L-Leucine [cytosol_0] | several | - | kb|g.1526.peg.1967 | -
Fe3+-ABC transport | H2O [cytosol_0] + ATP [cytosol_0] + fe3 [extracellular_0] → ADP [cytosol_0] + Phosphate [cytosol_0] + H+ [cytosol_0] + fe3 [cytosol_0] | several | 3.6.3.30, 7.2.2.e | unknown gene | -
H2Ot5 | H2O [cytosol_0] → H2O [extracellular_0] | several | - | unknown gene | -
CO2 transport via diffusion | CO2 [extracellular_0] ⇌ CO2 [cytosol_0] | several | - | unknown gene | -
O2 transport via diffusion | O2 [extracellular_0] ⇌ O2 [cytosol_0] | several | - | unknown gene | -
Menaquinone transport | Menaquinone 7 [extracellular_0] → Menaquinone 7 [cytosol_0] | several | - | unknown gene | -
Thiamine transport in via proton symport | H+ [extracellular_0] + Thiamin [extracellular_0] → H+ [cytosol_0] + Thiamin [cytosol_0] | several | - | unknown gene | -
Octadecanoate transport via proton symport | H+ [extracellular_0] + ocdca [extracellular_0] → H+ [cytosol_0] + ocdca [cytosol_0] | several | - | unknown gene | -
ZN2t4 | Zn2+ [extracellular_0] + H+ [cytosol_0] + K+ [cytosol_0] → Zn2+ [cytosol_0] + H+ [extracellular_0] + K+ [extracellular_0] | several | - | unknown gene | -
Heme-ABC transport | H2O [cytosol_0] + ATP [cytosol_0] + Heme [extracellular_0] → ADP [cytosol_0] + Phosphate [cytosol_0] + Heme [cytosol_0] + H+ [cytosol_0] | several | - | unknown gene | -
Pantothenate sodium symporter | PAN [extracellular_0] + Na+ [extracellular_0] → PAN [cytosol_0] + Na+ [cytosol_0] | several | - | unknown gene | -
FOLt | H+ [extracellular_0] + Folate [extracellular_0] → H+ [cytosol_0] + Folate [cytosol_0] | several | - | unknown gene | -
manganese transport in via proton symport | Mn2+ [extracellular_0] + H+ [extracellular_0] → Mn2+ [cytosol_0] + H+ [cytosol_0] | several | 2.A.55.-.- | unknown gene | -
calcium transport in/out via proton antiporter | Ca2+ [extracellular_0] + H+ [cytosol_0] → Ca2+ [cytosol_0] + H+ [extracellular_0] | several | 2.A.19.-.- | unknown gene | -
CoA transporter | CoA [extracellular_0] → CoA [cytosol_0] | several | - | unknown gene | -
NADH dehydrogenase (demethylmenaquinone-8 & 2.8 protons) | NAD [cytosol_0] + 2.8 H+ [extracellular_0] + 2-Demethylmenaquinol 8 [cytosol_0] → NADH [cytosol_0] + 3.8 H+ [cytosol_0] + 2-Demethylmenaquinone 8 [cytosol_0] | several | 1.6.5.3 | unknown gene | -
magnesium transport in/out via permease (no H+) | Mg [cytosol_0] ⇌ Mg [extracellular_0] | several | 1.A.35.-.- | (kb|g.1526.peg.1432) or ((kb|g.1526.peg.1118) or (kb|g.1526.peg.2225)) | -
magnesium transport via ABC system | H2O [cytosol_0] + ATP [cytosol_0] + Mg [extracellular_0] → ADP [cytosol_0] + Phosphate [cytosol_0] + H+ [cytosol_0] + Mg [cytosol_0] | several | 3.6.3.2, 7.2.2.m | unknown gene | -
Copper transport via ABC system | H2O [cytosol_0] + ATP [cytosol_0] + Cu2+ [extracellular_0] → ADP [cytosol_0] + Phosphate [cytosol_0] + Cu2+ [cytosol_0] + H+ [cytosol_0] | several | - | (kb|g.1526.peg.1522) or (kb|g.1526.peg.1866) or (kb|g.1526.peg.1879) | -
Copper export via ATPase | H2O [cytosol_0] + ATP [cytosol_0] + Cu2+ [cytosol_0] → ADP [cytosol_0] + Phosphate [cytosol_0] + Cu2+ [extracellular_0] + H+ [cytosol_0] | several | 3.6.3.-, 3.6.3.4, 3.A.3.-.- | (kb|g.1526.peg.1522) or (kb|g.1526.peg.1866) or (kb|g.1526.peg.1879) | -

Genes: kb|g.1526.peg.1175, kb|g.1526.peg.1466, kb|g.1526.peg.1682, kb|g.1526.peg.1285, kb|g.1526.peg.1432, kb|g.1526.peg.1118, kb|g.1526.peg.2225, kb|g.1526.peg.133, kb|g.1526.peg.1642, kb|g.1526.peg.779, kb|g.1526.peg.1773, kb|g.1526.peg.2917, kb|g.1526.peg.2425, kb|g.1526.peg.1974, kb|g.1526.peg.2183, kb|g.1526.peg.2692, kb|g.1526.peg.2574, kb|g.1526.peg.2259, kb|g.1526.peg.1533, kb|g.1526.peg.1638, kb|g.1526.peg.2518, kb|g.1526.peg.2032, kb|g.1526.peg.929, kb|g.1526.peg.2166, kb|g.1526.peg.2957, kb|g.1526.peg.2030, kb|g.1526.peg.1229, kb|g.1526.peg.2132, kb|g.1526.peg.2209, kb|g.1526.peg.2274, kb|g.1526.peg.2772, kb|g.1526.peg.822, kb|g.1526.peg.220, kb|g.1526.peg.1143, kb|g.1526.peg.2309, kb|g.1526.peg.2787, kb|g.1526.peg.1968, kb|g.1526.peg.2672, kb|g.1526.peg.650, kb|g.1526.peg.939, kb|g.1526.peg.2897, kb|g.1526.peg.2657, kb|g.1526.peg.2815, kb|g.1526.peg.2334, kb|g.1526.peg.2465, kb|g.1526.peg.2710, kb|g.1526.peg.371, kb|g.1526.peg.531, kb|g.1526.peg.2973, kb|g.1526.peg.2002, kb|g.1526.peg.2971, kb|g.1526.peg.2013, kb|g.1526.peg.810, kb|g.1526.peg.684, kb|g.1526.peg.659, kb|g.1526.peg.459, kb|g.1526.peg.971, kb|g.1526.peg.269, kb|g.1526.peg.127, kb|g.1526.peg.899, kb|g.1526.peg.723, kb|g.1526.peg.1921, kb|g.1526.peg.1421, kb|g.1526.peg.2852, kb|g.1526.peg.2729, kb|g.1526.peg.951, kb|g.1526.peg.413, kb|g.1526.peg.73, kb|g.1526.peg.328, kb|g.1526.peg.28, kb|g.1526.peg.399, kb|g.1526.peg.2912, kb|g.1526.peg.534, kb|g.1526.peg.2472, kb|g.1526.peg.242, kb|g.1526.peg.2005, kb|g.1526.peg.2377, kb|g.1526.peg.1237, kb|g.1526.peg.98, kb|g.1526.peg.2530, kb|g.1526.peg.2072, kb|g.1526.peg.2025, kb|g.1526.peg.1623, kb|g.1526.peg.1242, kb|g.1526.peg.1985, kb|g.1526.peg.1393, kb|g.1526.peg.2412, kb|g.1526.peg.1935, kb|g.1526.peg.346, kb|g.1526.peg.2074, kb|g.1526.peg.1990, kb|g.1526.peg.2986, kb|g.1526.peg.202, kb|g.1526.peg.2930, kb|g.1526.peg.1860, kb|g.1526.peg.479, kb|g.1526.peg.1162, kb|g.1526.peg.2161, kb|g.1526.peg.2036, kb|g.1526.peg.1967, kb|g.1526.peg.2124, kb|g.1526.peg.1114, kb|g.1526.peg.1894, kb|g.1526.peg.302, kb|g.1526.peg.1751, kb|g.1526.peg.2484, kb|g.1526.peg.1914, kb|g.1526.peg.2265, kb|g.1526.peg.2453, kb|g.1526.peg.2061, kb|g.1526.peg.1481, kb|g.1526.peg.1917, kb|g.1526.peg.1043, kb|g.1526.peg.2997, kb|g.1526.peg.15, kb|g.1526.peg.2333, kb|g.1526.peg.1512, kb|g.1526.peg.2842, kb|g.1526.peg.2873, kb|g.1526.peg.1522, kb|g.1526.peg.1879, kb|g.1526.peg.2223, kb|g.1526.peg.1943, kb|g.1526.peg.1626, kb|g.1526.peg.2082, kb|g.1526.peg.1866, kb|g.1526.peg.3038, kb|g.1526.peg.2869, kb|g.1526.peg.1129, kb|g.1526.peg.2685, kb|g.1526.peg.1200, kb|g.1526.peg.2246, kb|g.1526.peg.1532, kb|g.1526.peg.520, kb|g.1526.peg.587

Subsystem: Transport